A KEGG organism pathway
Organism: Sphingomonas sp. MM-1 (Prokaryotes > Bacteria > Alphaproteobacteria > Sphingomonas)
Derived from the reference map by orthology, which does not show that the pathway is active here.

Reactions:
Cephalosporin C => (7R)-7-(5-Carboxy-5-oxopentanoyl)aminocephalosporinate. Cephalosporin C + H2O + Oxygen <=> (7R)-7-(5-Carboxy-5-oxopentanoyl)aminocephalosporinate + Ammonia + Hydrogen peroxide (R07400, EC 1.4.3.3). Catalysed by D-amino-acid oxidase: G432_06125.
Penicillin => Penicilloic acid. Penicillin + H2O <=> Penicilloic acid (R06363, EC 3.5.2.6). Catalysed by beta-lactamase class A: G432_02170.

This pathway is Penicillin and cephalosporin biosynthesis - Sphingomonas sp. MM-1.
KEGG pathway sphm00311
Class: Metabolism > Biosynthesis of other secondary metabolites

Penicillins (Penams) and cephalosporins (cephems) are beta-lactam antibiotics containing 6-aminopenicillanate (6-APA) and 7-aminocephalosporanate (7-ACA) nuclei, respectively. 6-APA and 7-ACA are key intermediates for a variety of semisynthetic penicillin and cephalosporin derivatives. Penicillins are produced only by fungi, while cephalosporins (including cephamycins) are produced by fungi and bacteria. Both antibiotics are synthesized from L-2-aminoadipate, L-cysteine and L-valine through a common pathway. It starts with the condensation of these three amino acids by the non-ribosomal peptide synthetase to form the tripeptide delta-(L-2-aminoadipyl)-L-cysteinyl-D-valine (ACV). The linear ACV tripeptide is then converted to bicyclic isopenicillin N by isopenicillin N synthase, in which the beta-lactam ring is formed. Isopenicillin N is the branch point of penicillin and cephalosporin pathways.
